One subsystem of iNF517 (Lactobacillus_reuteri_MM41A_GEM), a genome-scale metabolic model of Lactococcus cremoris subsp. cremoris MG1363: 3 reactions and 2 genes.
The model file names no subsystems; reactions are grouped by the subsystem or pathway that their identifiers have in BiGG, VMH, KEGG or MetaCyc, so a group may be only a fragment of its pathway.

reaction | equation | compartment | EC | gene rule | PMID
Pyrimidine-nucleoside phosphorylase (cytosine) | Cytosine + Alpha-D-Ribose 1-phosphate → Cytidine + Phosphate | cytosol | 2.4.2.2 | LLMG_RS05380 | -
ITP:cytidine 5'-phosphotransferase | Cytidine + ITP → CMP + H+ + IDP | cytosol | 2.7.1.48 | LLMG_RS03940 | -
Uridine kinase (ITP:Uridine) | ITP + Uridine → H+ + IDP + UMP | cytosol | 2.7.1.48 | LLMG_RS03940 | -

Subsystem: Pyrimidine metabolism